Reactions with no subsystem in an organism that the file does not name (part 3 of 3)
Subsystem of Clostridium_sp_SS2_1 (ChildrenGutMicrobialGEMs), a genome-scale metabolic model of an organism that the file does not name. It holds 484 reactions.

299. aminopeptidase, EC 3.4.13.18
   H2O + Gly-Gln <-> Glycine + L-Glutamine  (cytosol)

300. Gly-Phe aminopeptidase, EC 3.4.11.2
   H2O + Gly-Phe <-> Glycine + L-Phenylalanine  (cytosol)

301. Gly-Try aminopeptidase, EC 3.4.11.2
   H2O + Gly-Tyr <-> Glycine + L-Tyrosine  (cytosol)

302. aminopeptidase, EC 3.4.13.18
   H2O + Gly-Met <-> Glycine + L-Methionine  (cytosol)

303. thiazole phosphate synthesis
   ATP + L-Cysteine + 1-deoxy-D-xylulose5-phosphate + L-Tyrosine -> PPi + CO2 + H2O + L-Alanine + 4-Hydroxy-benzylalcohol + AMP + 4-Methyl-5--2-phosphoethyl-thiazole  (cytosol)

304. aminopeptidase, EC 3.4.13.18
   H2O + ala-L-asp-L <-> L-Alanine + L-Aspartate  (cytosol)

305. aminopeptidase, EC 3.4.13.18
   H2O + Ala-His <-> L-Alanine + L-Histidine  (cytosol)

306. aminopeptidase, EC 3.4.13.18
   H2O + Ala-Gln <-> L-Alanine + L-Glutamine  (cytosol)

307. rxn05144
   Glyceraldehyde3-phosphate + L-Glutamine + D-Ribulose5-phosphate -> 2 H+ + 3 H2O + Phosphate + Pyridoxal phosphate + L-Glutamate  (cytosol)

308. para-aminobenzoate synthetase component II
   L-Glutamine + Chorismate -> H+ + L-Glutamate + Pyruvate + ABEE  (cytosol)
   Genes: unknown gene

309. 4-hydroxy-benzyl-alcohol dehydrogenase
   NAD + 4-Hydroxy-benzylalcohol -> H+ + NADH + p-Hydroxybenzaldehyde  (cytosol)
   Genes: unknown gene

310. Branched chain amino acid:H+ symporter (Leucine)
   H+ [extracellular] + L-Leucine [extracellular] <-> H+ [cytosol] + L-Leucine [cytosol]

311. O-Succinyl-L-homoserine succinate-lyase (adding cysteine), EC 2.5.1.48
   Succinate + Cystathionine <-> L-Cysteine + O-Succinyl-L-homoserine  (cytosol)
   KEGG R02508

312. Dipeptide transport via ABC system (ala-leu), EC 3.6.3.23
   ATP [cytosol] + H2O [cytosol] + Ala-Leu [extracellular] -> H+ [cytosol] + ADP [cytosol] + Phosphate [cytosol] + Ala-Leu [cytosol]

313. aminopeptidase, EC 3.4.13.18
   H2O + Ala-Leu -> L-Alanine + L-Leucine  (cytosol)

314. Deoxyribose transport via ABC system, EC 3.6.3.17
   ATP [cytosol] + H2O [cytosol] + Thyminose [extracellular] -> H+ [cytosol] + ADP [cytosol] + Phosphate [cytosol] + Thyminose [cytosol]

315. Gly-Cys ABC transporters, EC 3.A.1.5.-
   ATP [cytosol] + H2O [cytosol] + Gly-Cys [extracellular] -> ADP [cytosol] + Phosphate [cytosol] + Gly-Cys [cytosol]

316. isopentadecanoyl-lipoteichoic acid synthesis (n=24), linked, unsubstituted, EC 2.7.8.12
   Diglucosyl-1,2 diisopentadecanoylglycerol + 24 CDPglycerol <-> 24 CMP + Isopentadecanoyllipoteichoic acid (n=24), linked, unsubstituted  (cytosol)

317. L-methionine R-oxide transport via ABC system
   ATP [cytosol] + H2O [cytosol] + L-methionine R-oxide [extracellular] -> H+ [cytosol] + ADP [cytosol] + Phosphate [cytosol] + L-methionine R-oxide [cytosol]

318. 2-Methylpropanoyl-CoA:oxygen 2,3-oxidoreductase, EC 1.3.99.2
   2 Isobutyryl-CoA + O2 -> 2 H2O + 2 Methacrylyl-CoA  (cytosol)

319. NCAIR synthetase and NCAIR mutase
   ATP + AIR + H2CO3 -> H+ + ADP + Phosphate + 5'-Phosphoribosyl-4-carboxy-5-aminoimidazole  (cytosol)

320. Orthophosphate-ABC transport, EC 3.6.3.27
   ATP [cytosol] + H2O [cytosol] + Phosphate [extracellular] <-> H+ [cytosol] + ADP [cytosol] + 2 Phosphate [cytosol]

321. 3-Oxooctodecanoyl-ACP:malonyl-[acyl-carrier-protein] C-acyltransferase (decarboxylating), EC 2.3.1.0
   H+ + hexadecanoyl-acp + Malonyl-acyl-carrierprotein- -> CO2 + ACP + 3-Oxooctodecanoyl-ACP  (cytosol)

322. 3-Hydroxyoctodecanoyl-ACP:NADP+ oxidoreductase, EC 1.1.1.0
   H+ + NADPH + 3-Oxooctodecanoyl-ACP <-> NADP + 3-Hydroxyoctodecanoyl-ACP  (cytosol)

323. arsenite transporter via uniport
   Arsenite [cytosol] <-> Arsenite [extracellular]

324. Gly-Try ABC transporters, EC 3.A.1.5.-
   ATP [cytosol] + H2O [cytosol] + Gly-Tyr [extracellular] -> ADP [cytosol] + Phosphate [cytosol] + Gly-Tyr [cytosol]

325. Sulfate-ABC transport, EC 3.6.3.25
   ATP [cytosol] + H2O [cytosol] + Sulfate [extracellular] -> H+ [cytosol] + ADP [cytosol] + Phosphate [cytosol] + Sulfate [cytosol]

326. Sulfate adenyltransferase, EC 2.7.7.4
   ATP + H2O + GTP + Sulfate <-> PPi + Phosphate + GDP + APS  (cytosol)

327. sulfate transport in via proton symport, EC 2.A.53.-.-
   H+ [extracellular] + Sulfate [extracellular] <-> H+ [cytosol] + Sulfate [cytosol]

328. 3-Phospho-D-glyceroyl phosphate phosphohydrolase, EC 3.6.1.7
   H2O + 1,3-Bisphospho-D-glycerate -> 2 H+ + Phosphate + 3-Phosphoglycerate  (cytosol)
   KEGG R01515

329. Spermidine-ABC transport, EC 3.6.3.31
   ATP [cytosol] + H2O [cytosol] + Spermidine [extracellular] -> H+ [cytosol] + ADP [cytosol] + Phosphate [cytosol] + Spermidine [cytosol]

330. NAD kinase (dTTP), EC 2.7.1.23
   NAD + TTP <-> NADP + dTDP  (cytosol)

331. isohexadecanoyl-lipoteichoic acid synthesis (n=24), linked, unsubstituted, EC 2.7.8.12
   24 CDPglycerol + Diglucosyl-1,2 diisohexadecanoylglycerol <-> 24 CMP + Isohexadecanoyllipoteichoic acid (n=24), linked, unsubstituted  (cytosol)

332. potassium transport out via proton antiport, EC 2.A.37.-.-
   H+ [extracellular] + K+ [cytosol] <-> H+ [cytosol] + K+ [extracellular]

333. Dipeptide transport via ABC system (cgly), EC 3.6.3.23
   ATP [cytosol] + H2O [cytosol] + Cys-Gly [extracellular] -> H+ [cytosol] + ADP [cytosol] + Phosphate [cytosol] + Cys-Gly [cytosol]

334. Lysophospholipase L2 (2-acylglycerophosphoethanolamine, n-C14:1), EC 3.1.1.5
   H2O + 2-Acyl-sn-glycero-3-phosphoethanolamine tetradec-7-enoyl -> H+ + Glycerophosphoethanolamine + tetradecenoate  (cytosol)

335. Undecaprenyl-diphospho-N-acetylmuramoyl-(N-acetylglucosamine)-, EC 6.3.1.2
   ATP + Undecaprenyl-diphospho-N-acetylmuramoyl--N-acetylglucosamine-L-ala-D-glu-meso-2-6-diaminopimeloyl-D-ala-D-ala + NH3 -> H+ + ADP + Phosphate + Undecaprenyl-diphospho-N-acetylmuramoyl-(N-acetylglucosamine)-L-alanyl-D-glutaminyl-meso-2,6-diaminopimeloyl-D-alanyl-D-alanine  (cytosol)

336. rxn03931, EC 3.7.1.-
   H2O + DKDI -> H+ + DKH  (cytosol)

337. ATP:5-dehydro-2-deoxy-D-gluconate 6-phosphotransferase, EC 2.7.1.92
   ATP + DKH <-> ADP + DKHP  (cytosol)

338. Dipeptide transport via ABC system (ala-glu), EC 3.A.1.5.-
   ATP [cytosol] + H2O [cytosol] + ala-L-glu-L [extracellular] -> H+ [cytosol] + ADP [cytosol] + Phosphate [cytosol] + ala-L-glu-L [cytosol]

339. L-Methionine ABC transport, EC 3.6.3.22
   ATP [cytosol] + H2O [cytosol] + L-Methionine [extracellular] -> H+ [cytosol] + ADP [cytosol] + L-Methionine [cytosol] + Phosphate [cytosol]

340. anteisopentadecanoyl-lipoteichoic acid synthesis (n=24), linked, unsubstituted, EC 2.7.8.12
   24 CDPglycerol + Diglucosyl-1,2 dianteisopentadecanoylglycerol <-> 24 CMP + Anteisopentadecanoyllipoteichoic acid (n=24), linked, unsubstituted  (cytosol)

341. Lysophospholipase L2 (2-acylglycerophosphoglycerol, n-C14:1), EC 3.1.1.5
   H2O + 2-Acyl-sn-glycero-3-phosphoglycerol tetradec-7-enoyl -> H+ + Glycerophosphoglycerol + tetradecenoate  (cytosol)

342. GTP 7,8-8,9-dihydrolase, EC 3.5.4.16
   H2O + GTP -> H+ + Formate + 7,8-Dihydroneopterin 3'-triphosphate  (cytosol)
   KEGG R00424

343. Formate-hydrogen lyase
   H+ + Formate -> CO2 + H2  (cytosol)
   Genes: unknown gene

344. 6-methyl-heptanoyl-ACP:malonyl-[acyl-carrier-protein] C-acyltransferase (decarboxylating), EC 2.3.1.0
   H+ + Malonyl-acyl-carrierprotein- + 6-methyl-heptanoyl-ACP -> CO2 + ACP + 8-methyl-3-oxo-nonanoyl-ACP  (cytosol)

345. 8-methyl-3-oxo-nonanoyl-ACP:NADP+ oxidoreductase, EC 1.1.1.0
   H+ + NADPH + 8-methyl-3-oxo-nonanoyl-ACP <-> NADP + 8-methyl-3-hydroxy-nonanoyl-ACP  (cytosol)

346. succinate dehyrdogenase
   Ubiquinone-8 + FADH2 -> FAD + Ubiquinol-8  (cytosol)

347. transport of (r)-3-hydroxybutanoate [extraorganism-cytosol](passive)
   (R)-3-Hydroxybutanoate [extracellular] <-> (R)-3-Hydroxybutanoate [cytosol]

348. Dipeptide transport via ABC system (gly-asp), EC 3.6.3.23
   ATP [cytosol] + H2O [cytosol] + gly-asp-L [extracellular] -> H+ [cytosol] + ADP [cytosol] + Phosphate [cytosol] + gly-asp-L [cytosol]

349. 8-methyl-nonanoyl-ACP:malonyl-[acyl-carrier-protein] C-acyltransferase (decarboxylating), EC 2.3.1.0
   H+ + Malonyl-acyl-carrierprotein- + 8-methyl-nonanoyl-ACP -> CO2 + ACP + 10-methyl-3-oxo-undecanoyl-ACP  (cytosol)

350. 10-methyl-3-oxo-undecanoyl-ACP:NADP+ oxidoreductase, EC 1.1.1.0
   H+ + NADPH + 10-methyl-3-oxo-undecanoyl-ACP <-> NADP + 10-methyl-3-hydroxy-undecanoyl-ACP  (cytosol)

351. cytochrome oxidase bo3 (ubiquinol-8: 2.5 protons)
   2.5 H+ [cytosol] + 0.5 O2 [cytosol] + Ubiquinol-8 [cytosol] -> H2O [cytosol] + 2.5 H+ [extracellular] + Ubiquinone-8 [cytosol]

352. Thiosulfate-ABC transport, EC 3.6.3.25, 7.3.2.d
   ATP [cytosol] + H2O [cytosol] + H2S2O3 [extracellular] -> H+ [cytosol] + ADP [cytosol] + H2S2O3 [cytosol] + Phosphate [cytosol]

353. cysteine synthase (Thiosulfate), EC 2.5.1.47
   H2S2O3 + trdrd + O-Acetyl-L-serine -> Acetate + trdox + Sulfite + L-Cysteine  (cytosol)
   KEGG R04859

354. 2-Acetolactate methylmutase, EC 1.1.1.86
   ALCTT <-> 2-Oxo-3-hydroxyisovalerate  (cytosol)
   KEGG R03052

355. Dipeptide transport via ABC system (ala-his), EC 3.6.3.23
   ATP [cytosol] + H2O [cytosol] + Ala-His [extracellular] -> H+ [cytosol] + ADP [cytosol] + Phosphate [cytosol] + Ala-His [cytosol]

356. Gly-Leu ABC transporters, EC 3.A.1.5.-
   ATP [cytosol] + H2O [cytosol] + Gly-Leu [extracellular] -> ADP [cytosol] + Phosphate [cytosol] + Gly-Leu [cytosol]

357. Na+:proline symport
   Na+ [extracellular] + L-Proline [extracellular] <-> Na+ [cytosol] + L-Proline [cytosol]

358. Dipeptide transport via ABC system (ala-asp), EC 3.6.3.23
   ATP [cytosol] + H2O [cytosol] + ala-L-asp-L [extracellular] -> H+ [cytosol] + ADP [cytosol] + Phosphate [cytosol] + ala-L-asp-L [cytosol]

359. chromate transport out via proton antiport, EC 2.A.51.-.-
   H+ [extracellular] + chromate [cytosol] <-> H+ [cytosol] + chromate [extracellular]

360. maltohexaose transport via ABC system
   ATP [cytosol] + H2O [cytosol] + Maltohexaose [extracellular] -> H+ [cytosol] + ADP [cytosol] + Phosphate [cytosol] + Maltohexaose [cytosol]

361. GGTT, EC 2.5.1.81
   Isopentenyldiphosphate + Geranylgeranyl diphosphate -> PPi + pendp  (cytosol)
   KEGG R07475

362. PPTT, EC 2.5.1.-
   Isopentenyldiphosphate + pendp -> PPi + all-trans-Hexaprenyl diphosphate  (cytosol)
   KEGG R05613

363. trans-hexaprenyltranstransferase, EC 2.5.1.-
   Isopentenyldiphosphate + all-trans-Hexaprenyl diphosphate -> all-trans-Heptaprenyl diphosphate + PPi  (cytosol)
   KEGG R05612

364. rxn12008, EC 2.5.1.-
   Isopentenyldiphosphate + all-trans-Heptaprenyl diphosphate -> Farnesylfarnesylgeraniol + PPi  (cytosol)
   KEGG R05611

365. 1,4-dihydroxy-2-naphthoate octaprenyltransferase, EC 2.5.1.74
   Farnesylfarnesylgeraniol + H+ + 1-4-Dihydroxy-2-naphthoate -> PPi + CO2 + 2-Demethylmenaquinol 8  (cytosol)
   Genes: unknown gene

366. fumarate reductase, EC 1.3.99.1
   Fumarate + 2-Demethylmenaquinol 8 <-> Succinate + 2-Demethylmenaquinone 8  (cytosol)

367. fumarate reductase, EC 1.3.99.1
   Fumarate + Menaquinol 8 <-> Succinate + Menaquinone 8  (cytosol)

368. succinate dehydrogenase (irreversible), EC 1.3.5.1
   Succinate + Ubiquinone-8 <-> Fumarate + Ubiquinol-8  (cytosol)

369. protoporphyrinogen oxidase (anaerobic), EC 1.3.3.4
   3 Fumarate + ProtoporphyrinogenIX -> 3 Succinate + Protoporphyrin  (cytosol)
   Genes: unknown gene

370. L-Lactate dehydrogenase (menaquinone), EC 1.1.2.3
   Menaquinone 8 + L-Lactate -> Menaquinol 8 + Pyruvate  (cytosol)

371. cytochrome oxidase bd (menaquinol-8: 2 protons)
   2 H+ [cytosol] + Menaquinol 8 [cytosol] + 0.5 O2 [cytosol] -> H2O [cytosol] + Menaquinone 8 [cytosol] + 2 H+ [extracellular]

372. Glycolate oxidase
   Menaquinone 8 + Glycolate -> Menaquinol 8 + Glyoxalate  (cytosol)

373. aldehyde dehydrogenase (glyoxylate, NAD)
   H2O + NAD + Glyoxalate <-> 2 H+ + NADH + Oxalate  (cytosol)

374. Glycolate oxidase
   Glycolate + Ubiquinone-8 <-> Glyoxalate + Ubiquinol-8  (cytosol)

375. dihydroorotic acid (menaquinone-8), EC 1.3.3.1
   Menaquinone 8 + S-Dihydroorotate -> Menaquinol 8 + Orotate  (cytosol)

376. Glycolate oxidase
   2-Demethylmenaquinone 8 + Glycolate -> Glyoxalate + 2-Demethylmenaquinol 8  (cytosol)

377. S-adenosylmethione:2-demethylmenaquinone methyltransferase
   2-Demethylmenaquinone 8 + S-Adenosyl-L-methionine -> H+ + Menaquinone 8 + S-Adenosyl-homocysteine  (cytosol)
   Genes: unknown gene

378. Methyltransferase, EC 2.1.1.-
   H+ + 5-Methyltetrahydropteroyltri-L-glutamate + S-Adenosyl-homocysteine <-> Tetrahydropteroyltri-L-glutamate + S-Adenosyl-L-methionine  (cytosol)

379. Biotin synthase, EC 2.8.1.6
   S-Adenosyl-L-methionine + Dethiobiotin + S -> H+ + L-Methionine + 5'-Deoxyadenosine + BIOT  (cytosol)

380. Spermidine synthase
   Putrescine + S-Adenosyl-L-methionine -> CO2 + Spermidine + 5-Methylthioadenosine  (cytosol)
   Genes: unknown gene

381. S-Adenosyl-L-methionine hydrolase, EC 3.3.1.2
   H+ + L-Homoserine + 5-Methylthioadenosine -> H2O + S-Adenosyl-L-methionine  (cytosol)
   Genes: unknown gene
   KEGG R00175

382. hydrogen peroxide reductase (thioredoxin), EC 1.11.1.-
   trdrd + H2O2 -> 2 H2O + trdox  (cytosol)

383. D-xylose transport in via proton symport
   H+ [extracellular] + Xylose [extracellular] <-> H+ [cytosol] + Xylose [cytosol]

384. Dipeptide transport via ABC system (ala-gln), EC 3.6.3.23
   ATP [cytosol] + H2O [cytosol] + Ala-Gln [extracellular] -> H+ [cytosol] + ADP [cytosol] + Phosphate [cytosol] + Ala-Gln [cytosol]

385. L-valine transport in via proton symport
   H+ [extracellular] + L-Valine [extracellular] <-> H+ [cytosol] + L-Valine [cytosol]

386. PIt8, EC 2.A.58.-.-
   3 Na+ [extracellular] + Phosphate [extracellular] <-> Phosphate [cytosol] + 3 Na+ [cytosol]

387. Ammonia transport via diffusion
   NH3 [extracellular] <-> NH3 [cytosol]

388. L-Glutamine-ABC transport, EC 3.6.3.21
   ATP [cytosol] + H2O [cytosol] + L-Glutamine [extracellular] -> H+ [cytosol] + ADP [cytosol] + Phosphate [cytosol] + L-Glutamine [cytosol]

389. ADPribose ribophosphohydrolase, EC 3.6.1.-
   H2O + ADPribose -> ribose-5-phosphate + AMP  (cytosol)

390. Hypoxanthine ion-coupled transport
   H+ [extracellular] + HYXN [extracellular] <-> H+ [cytosol] + HYXN [cytosol]

391. ATP synthase (four protons for one ATP), EC 3.6.3.14
   ADP [cytosol] + Phosphate [cytosol] + 4 H+ [extracellular] <-> 3 H+ [cytosol] + ATP [cytosol] + H2O [cytosol]

392. ATP:Sedoheptulose 7-phosphate 1-phosphotransferase, EC 2.7.1.11
   ATP + Sedoheptulose7-phosphate <-> ADP + Sedoheptulose 1,7-bisphosphate  (cytosol)
   KEGG R01843

393. Pantothenate sodium symporter
   Na+ [extracellular] + PAN [extracellular] <-> Na+ [cytosol] + PAN [cytosol]

394. iron (II) transport via ABC system
   ATP [cytosol] + H2O [cytosol] + Fe2+ [extracellular] -> H+ [cytosol] + ADP [cytosol] + Phosphate [cytosol] + Fe2+ [cytosol]

395. 4-methyl-pentanoyl-ACP:malonyl-[acyl-carrier-protein] C-acyltransferase (decarboxylating), EC 2.3.1.0
   H+ + Malonyl-acyl-carrierprotein- + 4-methyl-pentanoyl-ACP -> CO2 + ACP + 6-methyl-3-oxo-heptanoyl-ACP  (cytosol)

396. 6-methyl-3-oxo-heptanoyl-ACP:NADP+ oxidoreductase, EC 1.1.1.0
   H+ + NADPH + 6-methyl-3-oxo-heptanoyl-ACP <-> NADP + 6-methyl-3-hydroxy-heptanoyl-ACP  (cytosol)

397. chlorideion transport out via diffusion
   Cl- [extracellular] <-> Cl- [cytosol]

398. Biotin ABC transporter
   ATP [cytosol] + H2O [cytosol] + BIOT [extracellular] -> H+ [cytosol] + ADP [cytosol] + Phosphate [cytosol] + BIOT [cytosol]

399. Dipeptide transport via ABC system (gly-glu)
   ATP [cytosol] + H2O [cytosol] + gly-glu-L [extracellular] -> H+ [cytosol] + ADP [cytosol] + Phosphate [cytosol] + gly-glu-L [cytosol]

400. manganese transport in via proton symport, EC 2.A.55.-.-
   H+ [extracellular] + Mn2+ [extracellular] -> H+ [cytosol] + Mn2+ [cytosol]

401. MECDPDH
   H+ + NADH + 2-C-methyl-D-erythritol2-4-cyclodiphosphate -> H2O + NAD + 1-Hydroxy-2-methyl-2-butenyl 4-diphosphate  (cytosol)

402. Zinc-ABC transport, EC 3.A.1.15.-, 7.2.2.s
   ATP [cytosol] + H2O [cytosol] + Zn2+ [extracellular] -> H+ [cytosol] + ADP [cytosol] + Phosphate [cytosol] + Zn2+ [cytosol]

403. guanylate kinase (GMP:dATP), EC 2.7.4.8
   dATP + GMP <-> GDP + dADP  (cytosol)

404. melibiose transport in via symport
   H+ [extracellular] + Melibiose [extracellular] <-> H+ [cytosol] + Melibiose [cytosol]

405. Arsenate transporter
   Arsenate [cytosol] -> Arsenate [extracellular]

406. 12-methyl-tridecanoyl-ACP:malonyl-[acyl-carrier-protein] C-acyltransferase (decarboxylating), EC 2.3.1.0
   H+ + Malonyl-acyl-carrierprotein- + 12-methyl-tridecanoyl-ACP -> CO2 + ACP + 14-methyl-3-oxo-pentadecanoyl-ACP  (cytosol)

407. 14-methyl-3-oxo-pentadecanoyl-ACP:NADP+ oxidoreductase, EC 1.1.1.0
   H+ + NADPH + 14-methyl-3-oxo-pentadecanoyl-ACP <-> NADP + 14-methyl-3-hydroxy-pentadecanoyl-ACP  (cytosol)

408. adenylate kinase (Inorganic triphosphate), EC 2.7.4.3
   H+ + AMP + Triphosphate <-> PPi + ADP  (cytosol)

409. Potassium uptake, EC 1.A.1.-.-
   K+ [extracellular] <-> K+ [cytosol]

410. Carbonic acid hydro-lyase, EC 4.2.1.1
   H+ + H2CO3 <-> CO2 + H2O  (cytosol)
   KEGG R00132

411. Dipeptide transport via ABC system (gly-gln), EC 3.6.3.23
   ATP [cytosol] + H2O [cytosol] + Gly-Gln [extracellular] -> H+ [cytosol] + ADP [cytosol] + Phosphate [cytosol] + Gly-Gln [cytosol]

412. Branched chain amino acid:H+ symporter (Isoleucine)
   H+ [extracellular] + L-Isoleucine [extracellular] <-> H+ [cytosol] + L-Isoleucine [cytosol]

413. Dipeptide transport via ABC system (gly-asn), EC 3.A.1.5.-
   ATP [cytosol] + H2O [cytosol] + gly-asn-L [extracellular] -> H+ [cytosol] + ADP [cytosol] + Phosphate [cytosol] + gly-asn-L [cytosol]

414. cadmium transport out via ABC system, EC 3.6.3.3
   ATP [cytosol] + H2O [cytosol] + Cd2+ [cytosol] -> H+ [cytosol] + ADP [cytosol] + Phosphate [cytosol] + Cd2+ [extracellular]

415. Maltotriose transport via ABC system, EC 3.6.3.18
   ATP [cytosol] + H2O [cytosol] + Amylotriose [extracellular] -> H+ [cytosol] + ADP [cytosol] + Phosphate [cytosol] + Amylotriose [cytosol]

416. myristoyl-lipoteichoic acid synthesis (n=24), linked, unsubstituted, EC 2.7.8.12
   24 CDPglycerol + Diglucosyl-1,2 dimyristoylglycerol <-> 24 CMP + Myristoyllipoteichoic acid (n=24), linked, unsubstituted  (cytosol)

417. dihydoorotic acid dehydrogenase (quinone8), EC 1.3.3.1
   Ubiquinone-8 + S-Dihydroorotate -> Ubiquinol-8 + Orotate  (cytosol)

418. L-methionine S-oxide transport via ABC system
   ATP [cytosol] + H2O [cytosol] + L-Methionine S-oxide [extracellular] -> H+ [cytosol] + ADP [cytosol] + Phosphate [cytosol] + L-Methionine S-oxide [cytosol]

419. Mercury (Hg+2) ABC transporter
   ATP [cytosol] + H2O [cytosol] + Hg2+ [cytosol] -> H+ [cytosol] + ADP [cytosol] + Phosphate [cytosol] + Hg2+ [extracellular]

420. Lysophospholipase L2 (2-acylglycerophosphotidate, n-C14:1), EC 3.1.1.5
   H2O + 2-tetradec-7-enoyl-sn-glycerol 3-phosphate -> H+ + Glycerol-3-phosphate + tetradecenoate  (cytosol)

421. 10-methyl-undecanoyl-ACP:malonyl-[acyl-carrier-protein] C-acyltransferase (decarboxylating), EC 2.3.1.0
   H+ + Malonyl-acyl-carrierprotein- + 10-methyl-undecanoyl-ACP -> CO2 + ACP + 12-methyl-3-oxo-tridecanoyl-ACP  (cytosol)

422. 12-methyl-3-oxo-tridecanoyl-ACP:NADP+ oxidoreductase, EC 1.1.1.0
   H+ + NADPH + 12-methyl-3-oxo-tridecanoyl-ACP <-> NADP + 12-methyl-3-hydroxy-tridecanoyl-ACP  (cytosol)

423. L-lactate reversible transport via proton symport
   H+ [extracellular] + L-Lactate [extracellular] <-> H+ [cytosol] + L-Lactate [cytosol]

424. L-Lactate dehydrogenase (ubiquinone), EC 1.1.2.3
   Ubiquinone-8 + L-Lactate -> Pyruvate + Ubiquinol-8  (cytosol)

425. Undecaprenyl-diphospho-N-acetylmuramoyl-(N-acetylglucosamine)-, EC 6.3.1.2
   ATP + NH3 + Undecaprenyl-diphospho-N-acetylmuramoyl-(N-acetylglucosamine)-L-alanyl-D-glutamyl-L-lysyl-D-alanyl-D-alanine -> H+ + ADP + Phosphate + Undecaprenyl-diphospho-N-acetylmuramoyl-(N-acetylglucosamine)-L-alanyl-D-glutaminyl-L-lysyl-D-alanyl-D-alanine  (cytosol)

426. Dipeptide transport via ABC system (ala-gly), EC 3.6.3.23
   ATP [cytosol] + H2O [cytosol] + L-alanylglycine [extracellular] -> H+ [cytosol] + ADP [cytosol] + Phosphate [cytosol] + L-alanylglycine [cytosol]

427. 3-Hydroxy-2-methylpropanoate:NAD+ oxidoreductase, EC 1.1.1.31
   NAD + 3-Hydroxyisobutyrate <-> H+ + NADH + 3-Oxo-2-methylpropanoate  (cytosol)
   KEGG R02047

428. aldehyde dehydrogenase (aminoacetaldehyde, NAD)
   H2O + NAD + Aminoacetaldehyde -> Glycine + 2 H+ + NADH  (cytosol)

429. Proton sodium antiport
   H+ [cytosol] + Na+ [extracellular] <-> Na+ [cytosol] + H+ [extracellular]

430. Dipeptide transport via ABC system (gly-met), EC 3.6.3.23
   ATP [cytosol] + H2O [cytosol] + Gly-Met [extracellular] -> H+ [cytosol] + ADP [cytosol] + Phosphate [cytosol] + Gly-Met [cytosol]

431. isotetradecanoyl-lipoteichoic acid synthesis (n=24), linked, unsubstituted, EC 2.7.8.12
   24 CDPglycerol + Diglucosyl-1,2 diisotetradecanoylglycerol <-> 24 CMP + Isotetradecanoyllipoteichoic acid (n=24), linked, unsubstituted  (cytosol)

432. Lead (Pb+2) ABC transporter
   ATP [cytosol] + H2O [cytosol] + Pb [cytosol] -> H+ [cytosol] + ADP [cytosol] + Phosphate [cytosol] + Pb [extracellular]

433. cobalt transport in/out via permease (no H+)
   Co2+ [cytosol] <-> Co2+ [extracellular]

434. Maltose-ABC transport, EC 3.6.3.18, 3.6.3.19, 3.A.1.1.-
   ATP [cytosol] + H2O [cytosol] + Maltose [extracellular] -> H+ [cytosol] + ADP [cytosol] + Phosphate [cytosol] + Maltose [cytosol]

435. Gly-Phe ABC transporters, EC 3.A.1.5.-
   ATP [cytosol] + H2O [cytosol] + Gly-Phe [extracellular] -> ADP [cytosol] + Phosphate [cytosol] + Gly-Phe [cytosol]

436. Farnesyl diphosphate:Isopentenyl diphosphate farnesyl transferase, EC 2.5.1.-
   Isopentenyldiphosphate + Farnesyldiphosphate -> PPi + trans,trans,cis-Geranylgeranyl diphosphate  (cytosol)
   KEGG R05555

437. palmitoyl-lipoteichoic acid synthesis (n=24), linked, unsubstituted, EC 2.7.8.12
   24 CDPglycerol + Diglucosyl-1,2 dipalmitoylglycerol <-> 24 CMP + Palmitoyllipoteichoic acid (n=24), linked, unsubstituted  (cytosol)

438. Urea transport via facilitate diffusion
   Urea [extracellular] <-> Urea [cytosol]
   Genes: unknown gene

439. Putrescine-ABC transport, EC 3.6.3.31
   ATP [cytosol] + H2O [cytosol] + Putrescine [extracellular] -> H+ [cytosol] + ADP [cytosol] + Phosphate [cytosol] + Putrescine [cytosol]

440. Dipeptide transport via ABC system (ala-thr), EC 3.A.1.5.-
   ATP [cytosol] + H2O [cytosol] + ala-L-Thr-L [extracellular] -> H+ [cytosol] + ADP [cytosol] + ala-L-Thr-L [cytosol] + Phosphate [cytosol]

441. D-Methionine-ABC transport, EC 7.4.2.j
   ATP [cytosol] + H2O [cytosol] + D-Methionine [extracellular] -> H+ [cytosol] + ADP [cytosol] + Phosphate [cytosol] + D-Methionine [cytosol]

442. Dipeptide transport via ABC system (gly-pro-L), EC 3.A.1.5.-
   ATP [cytosol] + H2O [cytosol] + gly-pro-L [extracellular] -> H+ [cytosol] + ADP [cytosol] + Phosphate [cytosol] + gly-pro-L [cytosol]

443. aminopeptidase
   H2O + gly-pro-L -> Glycine + H+ + L-Proline  (cytosol)

444. Pyrophosphate phosphohydrolase, EC 3.6.1.1
   PPi + H2O -> 2 H+ + 2 Phosphate  (cytosol)
   KEGG R00004

445. riboflavin transport in/out via proton symport
   H+ [extracellular] + Riboflavin [extracellular] <-> H+ [cytosol] + Riboflavin [cytosol]

446. Fe3+-ABC transport, EC 3.6.3.30
   ATP [cytosol] + H2O [cytosol] + fe3 [extracellular] -> H+ [cytosol] + ADP [cytosol] + Phosphate [cytosol] + fe3 [cytosol]
   Genes: unknown gene

447. rxn04132
   H2O + 5-Hydroxyisourate -> CO2 + (R)-Allantoin  (cytosol)
   Genes: unknown gene
   KEGG R06063

448. rxn04133
   H2O + 5-Hydroxyisourate -> CO2 + Allantoin  (cytosol)
   Genes: unknown gene
   KEGG R06064

449. H2Ot5
   H2O [cytosol] -> H2O [extracellular]
   Genes: unknown gene

450. CO2 transport via diffusion
   CO2 [extracellular] <-> CO2 [cytosol]
   Genes: unknown gene

451. O2 transport via diffusion
   O2 [extracellular] <-> O2 [cytosol]
   Genes: unknown gene

452. L-2-amino-3-oxobutanoate decarboxylation (spontaneous)
   H+ + L-2-Amino-acetoacetate -> CO2 + Aminoacetone  (cytosol)
   Genes: unknown gene
   KEGG R03758

453. 2-octaprenylphenol hydroxylase
   O2 + 2 2-Octaprenylphenol -> 2 2-Octaprenyl-6-hydroxyphenol  (cytosol)
   Genes: unknown gene

454. isochorismate:2-oxoglutarate:cyclodienyltransferase(decarboxylating,, EC 2.5.1.64
   H+ + 2-Oxoglutarate + Isochorismate -> CO2 + Pyruvate + SHCHC  (cytosol)
   Genes: unknown gene

455. L-lysine reversible transport via proton symport
   H+ [extracellular] + L-Lysine [extracellular] -> H+ [cytosol] + L-Lysine [cytosol]
   Genes: unknown gene

456. Octadecanoate transport via proton symport
   H+ [extracellular] + ocdca [extracellular] -> H+ [cytosol] + ocdca [cytosol]
   Genes: unknown gene

457. Lactose transport via proton symport
   H+ [extracellular] + LACT [extracellular] -> H+ [cytosol] + LACT [cytosol]
   Genes: unknown gene

458. L-Arginine,NADPH:oxygen oxidoreductase (nitric-oxide-forming), EC 1.14.13.39
   H+ + 2 H2O + NADP + 2 Citrulline + 2 NO -> 2 L-Arginine + NADPH + 3 O2  (cytosol)
   Genes: unknown gene

459. 2-octaprenyl-6-methoxyphenol hydroxylase
   O2 + 2-Octaprenyl-6-methoxyphenol -> H2O + 2-Octaprenyl-6-methoxy-1,4-benzoquinone  (cytosol)
   Genes: unknown gene

460. (S)-3-methyl-2-oxopentanoate:NAD+ 2-oxidoreductase, EC 1.2.1.25
   CoA + NAD + 3MOP -> CO2 + NADH + 2-Methylbutyryl-CoA  (cytosol)
   Genes: unknown gene
   KEGG R03171

461. (S)-2-methylbutanoyl-CoA:oxygen 2,3-oxidoreductase, EC 1.3.99.2
   O2 + 2 2-Methylbutyryl-CoA -> 2 H2O + 2 Tiglyl-CoA  (cytosol)

462. ARGt2
   H+ [extracellular] + L-Arginine [extracellular] -> H+ [cytosol] + L-Arginine [cytosol]
   Genes: unknown gene

463. L-tryptophan transport in via proton symport, EC 2.A.3.1.-
   H+ [extracellular] + L-Tryptophan [extracellular] -> H+ [cytosol] + L-Tryptophan [cytosol]
   Genes: unknown gene

464. Adenosine 3',5'-bisphosphate 3'(2')-phosphohydrolase, EC 3.1.3.7
   H2O + Adenosine 3-5-bisphosphate -> H+ + Phosphate + AMP  (cytosol)
   Genes: unknown gene
   KEGG R00188

465. THRt2
   H+ [extracellular] + L-Threonine [extracellular] -> L-Threonine [cytosol] + H+ [cytosol]
   Genes: unknown gene

466. 4-amino-5-hydroxymethyl-2-methylpyrimidine synthetase
   H2O + AIR -> 2 H+ + Phosphate + 0.5 O2 + Toxopyrimidine + Glycolaldehyde  (cytosol)
   Genes: unknown gene

467. Ethanolamine:oxygen oxidoreductase (deaminating), EC 1.4.3.8
   NH3 + H2O2 + Glycolaldehyde -> H2O + O2 + Aminoethanol  (cytosol)
   Genes: unknown gene
   KEGG R01469

468. PHEt6, EC 2.A.3.1.-
   H+ [extracellular] + L-Phenylalanine [extracellular] -> H+ [cytosol] + L-Phenylalanine [cytosol]
   Genes: unknown gene

469. L-alanine transport in via proton symport
   H+ [extracellular] + L-Alanine [extracellular] -> H+ [cytosol] + L-Alanine [cytosol]
   Genes: unknown gene

470. HISt2
   H+ [extracellular] + L-Histidine [extracellular] -> H+ [cytosol] + L-Histidine [cytosol]
   Genes: unknown gene

471. Nitrogen:(NAD) oxidoreductase (N2O-forming), EC 1.7.99.6
   H2O + NAD + N2 -> NADH + Nitrous oxide  (cytosol)
   Genes: unknown gene

472. O-Succinylbenzoyl-CoA 1,4-dihydroxy-2-naphthoate-lyase, EC 4.1.3.36
   Succinylbenzoyl-CoA -> CoA + 1-4-Dihydroxy-2-naphthoate  (cytosol)
   Genes: unknown gene
   KEGG R04150

473. EX_cys_L_e
   L-Cysteine [extracellular] -> L-Cysteine [cytosol]
   Genes: unknown gene

474. TYRt6, EC 2.A.3.1.-
   H+ [extracellular] + L-Tyrosine [extracellular] -> H+ [cytosol] + L-Tyrosine [cytosol]
   Genes: unknown gene

475. 4-Methyl-2-oxopentanoate:NAD+ oxidoreductase, EC 1.2.1.25
   CoA + NAD + 4MOP -> CO2 + NADH + Isovaleryl-CoA  (cytosol)
   Genes: unknown gene
   KEGG R01651

476. calcium transport in/out via proton antiporter, EC 2.A.19.-.-
   H+ [cytosol] + Ca2+ [extracellular] -> H+ [extracellular] + Ca2+ [cytosol]
   Genes: unknown gene

477. magnesium transport in/out via permease (no H+), EC 1.A.35.-.-
   Mg [cytosol] <-> Mg [extracellular]

478. magnesium transport via ABC system, EC 3.6.3.2
   ATP [cytosol] + H2O [cytosol] + Mg [extracellular] -> H+ [cytosol] + ADP [cytosol] + Phosphate [cytosol] + Mg [cytosol]
   Genes: unknown gene

479. glycogen synthase (ADPGlc), EC 2.4.1.21
   ADPglucose + glycogen(n-1) <-> ADP + Glycogen  (cytosol)

480. cpd00155 phosphorylase, EC 2.4.1.1
   H+ + Phosphate + Glycogen <-> Glucose-1-phosphate + glycogen(n-1)  (cytosol)

481. D-Ribose ABC transport, EC 3.6.3.17
   ATP [cytosol] + H2O [cytosol] + D-Ribose [extracellular] -> H+ [cytosol] + ADP [cytosol] + Phosphate [cytosol] + D-Ribose [cytosol]

482. D-ribose transport out via ABC system, EC 3.A.1.2.-
   ATP [cytosol] + H2O [cytosol] + D-Ribose [cytosol] -> H+ [cytosol] + ADP [cytosol] + Phosphate [cytosol] + D-Ribose [extracellular]

483. Copper transport via ABC system
   ATP [cytosol] + H2O [cytosol] + Cu2+ [extracellular] -> H+ [cytosol] + ADP [cytosol] + Phosphate [cytosol] + Cu2+ [cytosol]

484. Copper export via ATPase, EC 3.6.3.4
   ATP [cytosol] + H2O [cytosol] + Cu2+ [cytosol] -> H+ [cytosol] + ADP [cytosol] + Phosphate [cytosol] + Cu2+ [extracellular]